One subsystem of The Consensus Genome-Scale Metabolic Model of Yeast (hongzhonglu/digital_cell_course), a genome-scale metabolic model of Saccharomyces cerevisiae S288C: 14 reactions and 23 genes.

1. alpha 1,2-mannosyltransferase, EC 2.4.1.-
   beta-D-mannosyldiacetylchitobiosyldiphosphodolichol + GDP-alpha-D-mannose + H+ -> alpha-D-mannosyl-beta-D-mannosyldiacetylchitobiosyldiphosphodolichol + GDP  (Golgi)
   Genes: KTR4 or KTR3 or KRE2 or YUR1 or KTR2 or KTR5 or KTR1 or KTR6
   Evidence: PMID 14752117, 21623372, 8631921, 9020857
   Note: model.S(604,171) curated (PR #222)

2. beta-1,4 mannosyltransferase, EC 2.4.1.142
   GDP-alpha-D-mannose + N,N'-diacetylchitobiosyldiphosphodolichol -> beta-D-mannosyldiacetylchitobiosyldiphosphodolichol + GDP + H+  (cytoplasm)
   Genes: ALG1
   Evidence: PMID 6368538
   Note: model.S(601,205) curated (PR #222)

3. dolichyl-phosphate D-mannosyltransferase, EC 2.4.1.83
   dolichyl phosphate [cytoplasm] + GDP-alpha-D-mannose [cytoplasm] -> dolichyl D-mannosyl phosphate [endoplasmic reticulum] + GDP [cytoplasm] + H+ [cytoplasm]
   Genes: DPM1
   Note: model.S(601,318) curated (PR #222)

4. dolichyl-phosphate-mannose--protein mannosyltransferase, EC 2.4.1.109
   dolichyl D-mannosyl phosphate -> dolichyl phosphate + mannan  (endoplasmic reticulum)
   Genes: (PMT2 and PMT1) or PMT5 or PMT4 or PMT3
   Note: model.S(602,319) curated (PR #222)

5. UDP-N-acetyl-D-glucosamine:dolichyl-phosphate N-acetyl-D-glucosamine phosphotransferase, EC 2.7.8.15
   dolichyl phosphate + UDP-N-acetyl-alpha-D-glucosamine <-> N-Acetyl-D-glucosaminyldiphosphodolichol + UMP  (endoplasmic reticulum)
   Genes: ALG7
   Note: added after new annotation (PR #142)

6. Alpha-1,2-mannosyltransferase ALG9 (EC 2.4.1.259) (EC 2.4.1.261) (Asparagine-linked glycosylation protein 9) (Dol-P-Man:Man(6)GlcNAc(2)-PP-Dol alpha-1,2-mannosyltransferase) (Dol-P-Man:Man(8)GlcNAc(2)-PP-Dol alpha-1,2-mannosyltransferase)
   dolichyl D-mannosyl phosphate + G10595 <-> dolichyl phosphate + G10596  (endoplasmic reticulum)
   Genes: ALG9
   Note: added after new annotation (PR #142) | model.S(602,3674) curated (PR #222)

7. Alpha-1,2-mannosyltransferase ALG9 (EC 2.4.1.259) (EC 2.4.1.261) (Asparagine-linked glycosylation protein 9) (Dol-P-Man:Man(6)GlcNAc(2)-PP-Dol alpha-1,2-mannosyltransferase) (Dol-P-Man:Man(8)GlcNAc(2)-PP-Dol alpha-1,2-mannosyltransferase)
   dolichyl D-mannosyl phosphate + G10597 <-> dolichyl phosphate + G00007  (endoplasmic reticulum)
   Genes: ALG9
   Note: added after new annotation (PR #142)

8. dolichyl beta-D-glucosyl phosphate:D-Man-alpha-(1->2)-D-Man-alpha-(1->2)-D-Man-alpha-(1->3)-[D-Man-alpha-(1->2)-D-Man-alpha-(1->3)-[D-Man-alpha-(1->2)-D-Man-alpha-(1->6)]-D-Man-alpha-(1->6)]-D-Man-beta-(1->4)-D-GlcNAc-beta-(1->4)-D-GlcNAc-diphosphodolichol alpha-1,3-glucosyltransferase, EC 2.4.1.267
   H+ + Dolichyl beta-D-glucosyl phosphate + G00007 <-> dolichyl phosphate + G10598  (endoplasmic reticulum)
   Genes: ALG6
   Note: added after new annotation (PR #142) | model.S(602,3681) curated (PR #222)

9. Mannosyl-oligosaccharide glucosidase (EC 3.2.1.106) (Processing A-glucosidase I) (Glucosidase I)
   H2O + G00009 <-> G00171 + D-glucose  (endoplasmic reticulum)
   Genes: CWH41
   Note: added after new annotation (PR #142)

10. Endoplasmic reticulum mannosyl-oligosaccharide 1,2-alpha-mannosidase (EC 3.2.1.113) (ER alpha-1,2-mannosidase) (Man(9)-alpha-mannosidase), EC 3.2.1.-
   4 H2O + G00011 <-> G00012 + 4 D-mannose  (endoplasmic reticulum)
   Genes: MNS1 or MNL2
   Note: added after new annotation (PR #142)

11. alpha 1,2-mannosyloligosaccharide alpha-D-mannohydrolase, EC 3.2.1.113, 3.2.1.-
   H2O + G00011 <-> G10694 + D-mannose  (endoplasmic reticulum)
   Genes: MNS1 or MNL2
   Note: added after new annotation (PR #142)

12. Initiation-specific alpha-1,6-mannosyltransferase (EC 2.4.1.232) (Outer chain elongation protein 1)
   GDP-alpha-D-mannose + G10694 <-> H+ + GDP + G01813  (endoplasmic reticulum)
   Genes: OCH1
   Note: added after new annotation (PR #142)

13. GDP-mannose:glycolipid 1,2-alpha-D-mannosyltransferase, EC 2.4.1.131
   2 GDP-alpha-D-mannose + G00005 <-> 2 H+ + 2 GDP + G10526  (endoplasmic reticulum)
   Genes: ALG11
   Note: added after new annotation (PR #142)

14. GDP-mannose:glycolipid 1,2-alpha-D-mannosyltransferase, EC 2.4.1.131
   2 GDP-alpha-D-mannose + G10526 <-> 2 H+ + 2 GDP + G00006  (endoplasmic reticulum)
   Genes: ALG11
   Note: added after new annotation (PR #142)

Subsystem: N-glycan biosynthesis